mycolate biosynthesis in Akkermansia muciniphila
Subsystem of Generated by homology with MetaCyc database (JunGeng/Microbiota-D3), a genome-scale metabolic model of Akkermansia muciniphila. It holds 26 reactions and 1 gene.

1. cis-delta15-3-oxo-C34:1-[acp] reductase
   NADPH + H+ + a cis-delta15-3-oxo-C34:1-[acp] → NADP+ + a cis-delta15-3-hydroxyC34:1-[acp]  (system)
   Genes: WP_012420428.1

2. cis,cis-delta13,25-3-oxo-C44:2-[acp] reductase
   NADPH + H+ + a cis,cis-delta13,25-3-oxo-C44:2-[acp] → NADP+ + a cis,cis 13,25-3-hydroxy C44:2-[acyl-carrier-protein]  (system)
   Genes: WP_012420428.1

3. cis,cis-delta11,23-3-oxo-C42:2-[acp] reductase
   NADPH + H+ + a cis,cis-delta11,23-3-oxo-C42:2-[acp] → NADP+ + a cis,cis-delta 11,23-3-hydroxy C42:2-[acyl-carrier-protein]  (system)
   Genes: WP_012420428.1

4. cis,cis-delta7,19-3-oxo-C38:2-[acp] reductase
   NADPH + H+ + a cis,cis-delta7,19-3-oxo-C38:2-[acp] → NADP+ + a cis,cis-delta7,19-3-hydroxyC38:2-[acp]  (system)
   Genes: WP_012420428.1

5. cis,cis-delta5,23-3-oxo-C42:2-[acp] reductase
   NADPH + H+ + a cis,cis-delta5,23-3-oxo-C42:2-[acp] → NADP+ + a cis,cis-delta5,23-3-hydroxyC42:2-[acp]  (system)
   Genes: WP_012420428.1

6. cis,cis-delta15,33-3-oxo-C52:2-[acp] reductase
   NADPH + H+ + a cis,cis-delta15,33-3-oxo-C52:2-[acp] → NADP+ + a cis,cis-delta 15,33-3-hydroxy-C52:2-[acyl-carrier-protein]  (system)
   Genes: WP_012420428.1

7. cis,cis-delta7,25-3-oxo-C44:2-[acp] reductase
   NADPH + H+ + a cis,cis-delta7,25-3-oxo-C44:2-[acp] → NADP+ + a cis,cis-delta7,25-3-hydroxyC44:2-[acp]  (system)
   Genes: WP_012420428.1

8. cis,cis-delta17,29-3-oxo-C48:2-[acp] reductase
   NADPH + H+ + a cis,cis-delta17,29-3-oxo-C48:2-[acp] → NADP+ + a cis,cis-delta 17,29-3-hydroxy C48:2-[acyl-carrier-protein]  (system)
   Genes: WP_012420428.1

9. cis,cis-delta11,29-3-oxo-C48:2-[acp] reductase
   NADPH + H+ + a cis,cis-delta11,29-3-oxo-C48:2-[acp] → NADP+ + a cis,cis-delta 11,29-3-hydroxy C48:2-[acyl-carrier-protein]  (system)
   Genes: WP_012420428.1

10. cis,cis-delta9,27-3-oxo-C46:2-[acp] reductase
   NADPH + H+ + a cis,cis-delta9,27-3-oxo-C46:2-[acp] → NADP+ + a cis,cis-delta9,27-3-hydroxyC46:2-[acp]  (system)
   Genes: WP_012420428.1

11. cis,cis-delta5,17-3-oxo-C36:2-[acp] reductase
   NADPH + H+ + a cis,cis-delta5,17-3-oxo-C36:2-[acp] → NADP+ + a cis,cis-delta5,17-3-hydroxyC36:2[acp]  (system)
   Genes: WP_012420428.1

12. cis,cis-delta17,35-3-oxo-C54:2-[acp] reductase
   NADPH + H+ + a cis,cis-delta17,35-3-oxo-C54:2-[acp] → NADP+ + a cis,cis-delta 17,35-3-hydroxy-C54:2-[acyl-carrier-protein]  (system)
   Genes: WP_012420428.1

13. cis,cis-delta9,21-3-oxo-C40:2-[acp] reductase
   NADPH + H+ + a cis,cis-delta9,21-3-oxo-C40:2-[acp] → NADP+ + a cis,cis-delta 9,21-3-hydroxy C40:2-[acyl-carrier-protein]  (system)
   Genes: WP_012420428.1

14. cis-delta5-3-oxo-C24:1-[acp] reductase
   NADPH + H+ + a (5Z)-3-oxotetracos-5-enoyl-[acp] → NADP+ + a (3R,5Z)-3-hydroxytetracos-5-enoyl-[acp]  (system)
   Genes: WP_012420428.1

15. cis,cis-delta13,31-3-oxo-C50:2-[acp] reductase
   NADPH + H+ + a cis,cis-delta13,31-3-oxo-C50:2-[acp] → NADP+ + a cis,cis-delta 13,31-3-hydroxy C50:2-[acyl-carrier-protein]  (system)
   Genes: WP_012420428.1

16. cis-delta7-3-oxo-C26:1-[acp] reductase
   NADPH + H+ + a (7Z)-3-oxohexacos-7-enoyl-[acp] → NADP+ + a (3R,7Z)-3-hydroxyhexacos-7-enoyl-[acp]  (system)
   Genes: WP_012420428.1

17. cis-delta17-3-oxo-C36:1-[acp] reductase
   NADPH + H+ + a cis-delta17-3-oxo-C36:1-[acp] → NADP+ + a cis-delta17-3-hydroxyC36:1-[acp]  (system)
   Genes: WP_012420428.1

18. cis,cis-delta21,39-3-oxoC58:2-[acp] reductase
   NADPH + H+ + a cis,cis-delta21,39-3-oxo-C58:2-[acp] → NADP+ + a cis,cis-delta-21,39-3-hydroxy-C58:2-[acyl-carrier-protein]  (system)
   Genes: WP_012420428.1

19. cis,cis-delta15,27-3-oxo-C46:2-[acp] reductase
   NADPH + H+ + a cis,cis-delta15,27-3-oxo-C46:2-[acp] → NADP+ + a cis,cis-delta15,27-3-hydroxyC46:2-[acp]  (system)
   Genes: WP_012420428.1

20. cis,cis-delta19,37-3-oxo-C56:2-[acyl-carrier protein] reductase
   NADPH + H+ + a cis,cis-delta19,37-3-oxo-C56:2-[acp] → NADP+ + a cis,cis-delta 19,37-3-hydroxy-C56:2-[acyl-carrier-protein]  (system)
   Genes: WP_012420428.1

21. cis-delta13-3-oxo-C32:1-[acp] reductase
   NADPH + H+ + a cis-delta13-3-oxo-C32:1-[acp] → NADP+ + a cis-delta13-3-hydroxyC32:1-[acp]  (system)
   Genes: WP_012420428.1

22. cis-delta9-3-oxo-C28:1-[acp] reductase
   NADPH + H+ + a (9Z)-3-oxooctacos-9-enoyl-[acp] → NADP+ + a cis-delta9-3-hydroxyC28:1-[acp]  (system)
   Genes: WP_012420428.1

23. cis-delta11-3-oxo-C30:1-[acp] reductase
   NADPH + H+ + a cis-delta11-3-oxo-C30:1-[acp] → NADP+ + a cis-delta11-3-hydroxyC30:1-[acp]  (system)
   Genes: WP_012420428.1

24. cis,cis-delta19,31-3-oxo-C50:2-[acp] reductase
   NADPH + H+ + a cis,cis-delta19,31-3-oxo-C50:2-[acp] → NADP+ + a cis,cis-delta19,31-3-hydroxyC50:2-[acp]  (system)
   Genes: WP_012420428.1

25. cis-delta21-3-oxo-C40:1-[acp] reductase
   NADPH + H+ + a cis-delta21-3-oxo-C40:1-[acp] → NADP+ + a cis-delta21-3-hydroxyC40:1-[acp]  (system)
   Genes: WP_012420428.1

26. cis-delta19-3-oxo-C38:1-[acp] reductase
   NADPH + H+ + a cis-delta19-3-oxo-C38:1-[acp] → NADP+ + a cis-delta19-3-hydroxyC38:1-[acp]  (system)
   Genes: WP_012420428.1